A KEGG organism pathway
Organism: Pseudomonas sp. ML2-2023-6 (Prokaryotes > Bacteria > other Gammaproteobacteria > Pseudomonas)
Projected from a reference pathway through KEGG orthologs, so not all of it need apply to this organism.
Only part of this genome's gene assignments is listed here.

Interactions and regulation (reference wiring, genes placed by orthology):
  moaD activates moaE.
  tusB activates tusC.
  tusA activates tusD.
  tusD activates tusC and V6L79_18930 [tusE].
  V6L79_18930 [tusE] activates mnmA by binding.

Genes:
  mnmA (V6L79_11470): tRNA-uridine 2-sulfurtransferase [K00566; EC 2.8.1.13]
  thiI (V6L79_01680): tRNA uracil 4-sulfurtransferase [K03151; EC 2.8.1.4]
  thiS (V6L79_04515): sulfur carrier protein [K03154]
  moaE (V6L79_22960): molybdopterin synthase catalytic subunit [K03635; EC 2.8.1.12]
  moaD (V6L79_22965): sulfur-carrier protein [K03636]
  moaC (V6L79_22970): cyclic pyranopterin monophosphate synthase [K03637; EC 4.6.1.17]
  moaB (V6L79_10055): molybdopterin adenylyltransferase [K03638; EC 2.7.7.75]
  V6L79_09650: radical SAM protein [K03639; EC 4.1.99.22]
  tusA (V6L79_12010): sulfurtransferase TusA [K04085; EC 2.8.1.-]
  tusD (V6L79_18915): tRNA 2-thiouridine synthesizing protein D [K07235; EC 2.8.1.-]
  tusC (V6L79_18920): tRNA 2-thiouridine synthesizing protein C [K07236]
  tusB (V6L79_18925): tRNA 2-thiouridine synthesizing protein B [K07237]
  V6L79_18930: TusE/DsrC/DsvC family sulfur relay protein [K11179; EC 2.8.1.-]

The pathway described above: Sulfur relay system - Pseudomonas sp. ML2-2023-6
KEGG pathway psmz04122
Class: Genetic Information Processing > Folding, sorting and degradation
